Model Exported from COBRA Toolbox (emilpaulitz/PCM): MetaCyc:dTDP-beta-L-rhamnose biosynthesis
Organism: an organism or community that the file does not name
4 reactions and 1 gene.

- beta-D-glucose 6-phosphate + 0.0395638 prot_G01506 => Glucose 1-phosphate in the chloroplast. Phosphoglucomutase (EC 5.4.2.2), encoded by ATIshikawa_5G50500.
- Glucose 1-phosphate + 0.11664 prot_G01506 => beta-D-glucose 6-phosphate in the chloroplast. Phosphoglucomutase (reversible) (EC 5.4.2.2), encoded by ATIshikawa_5G50500.
- 2 H+, proton + Glucose 1-phosphate + 0.11664 prot_G01506 => D-Glucose 6-phosphate in the chloroplast. alpha-D-glucose 1,6-phosphomutase (EC 5.4.2.2), encoded by ATIshikawa_5G50500.
- D-Glucose 6-phosphate + 0.0395638 prot_G01506 => 2 H+, proton + Glucose 1-phosphate in the chloroplast. alpha-D-glucose 1,6-phosphomutase (reversible) (EC 5.4.2.2), encoded by ATIshikawa_5G50500.